Reactions with no subsystem in Komagataella phaffii GS115 (part 31 of 116)
Subsystem of pcSecPichia_NG (edkerk/pcSecYeastSpecies), a genome-scale metabolic model of Komagataella phaffii GS115. It holds 18053 reactions and 849 genes.

6134. PAS_chr2-2_0387 Misfolding
   PAS_chr2-2_0387_misfolding => PAS_chr2-2_0387_subunit  (nucleus)

6135. PAS_chr2-2_0391_degradation_misfolding_c
   PAS_chr2-2_0391_misfolding => PAS_chr2-2_0391_subunit  (cytoplasm)

6136. r_PAS_chr2-2_0391_subunit_degradation
   599 H2O + 599 ATP + PAS_chr2-2_0391_subunit => 599 H+ + 599 Phosphate + 12 L-Glutamine + 21 L-Glutamate + 599 ADP + 15 L-Methionine + 30 L-Serine + 41 L-Alanine + 16 L-Aspartate + 43 Glycine + 23 L-Asparagine + 18 L-Arginine + 16 L-Tryptophan + 34 L-Phenylalanine + 9 L-Lysine + 20 L-Tyrosine + 21 L-Threonine + 15 L-Cysteine + 37 L-Leucine + 5 L-Histidine + 40 L-Valine + 13 L-Proline + 33 L-Isoleucine  (cytoplasm)

6137. PAS chr2-2 0391 M8 GLNG Golgi N linked glycosylation I sec ManI complex
   3 H2O + PAS_chr2-2_0391_M8 => 3 man + PAS_chr2-2_0391_M8_M5  (Golgi)

6138. PAS chr2-2 0391 M8 GLNG Golgi N linked glycosylation II sec ManII complex
   H2O + PAS_chr2-2_0391_M8_M5 => man + PAS_chr2-2_0391_M8_M3  (Golgi)

6139. PAS chr2-2 0391 M8 GLNG Golgi N linked glycosylation III sec GnTI complex
   UDP-N-acetyl-D-glucosamine + PAS_chr2-2_0391_M8_M3 => H+ + UDP C9H11N2O12P2 + PAS_chr2-2_0391_M8_GNG_M3GNA3  (Golgi)

6140. PAS chr2-2 0391 M8 GLNG Golgi N linked glycosylation II sec GnTII complex
   UDP-N-acetyl-D-glucosamine + PAS_chr2-2_0391_M8_GNG_M3GNA3 => H+ + UDP C9H11N2O12P2 + PAS_chr2-2_0391_M8_GNG_M3GNA4  (Golgi)

6141. PAS chr2-2 0391 M8 GLNG Golgi N linked glycosylation II sec GalT complex
   2 UDPgalactose + PAS_chr2-2_0391_M8_GNG_M3GNA4 => 2 UDP C9H11N2O12P2 + PAS_chr2-2_0391_M8_GNG_M3GNA4G2  (Golgi)

6142. PAS chr2-2 0391 M8 GLNG Golgi N linked glycosylation II sec SiaT complex
   2 cmpacnam + PAS_chr2-2_0391_M8_GNG_M3GNA4G2 => 2 CMP C9H12N3O8P + PAS_chr2-2_0391_M8_GNG_M3GNA4G2S2  (Golgi)

6143. PAS_chr2-2_0391_M8_GNG_M3GNA4G2S2 Mature
   PAS_chr2-2_0391_M8_GNG_M3GNA4G2S2 => PAS_chr2-2_0391_M8_GNG_M3GNA4G2S2_mature  (Golgi)

6144. PAS_chr2-2_0401 folding into n
   PAS_chr2-2_0401_peptide => PAS_chr2-2_0401_folding  (nucleus)

6145. PAS_chr2-2_0401 Misfolding
   PAS_chr2-2_0401_folding => PAS_chr2-2_0401_misfolding  (nucleus)

6146. PAS_chr2-2_0401 Misfolding
   PAS_chr2-2_0401_misfolding => PAS_chr2-2_0401_subunit  (nucleus)

6147. PAS_chr2-2_0407 folding into m
   PAS_chr2-2_0407_peptide => PAS_chr2-2_0407_folding  (mitochondrion)

6148. PAS_chr2-2_0407 Misfolding
   PAS_chr2-2_0407_folding => PAS_chr2-2_0407_misfolding  (mitochondrion)

6149. PAS_chr2-2_0407 Misfolding
   PAS_chr2-2_0407_misfolding => PAS_chr2-2_0407_subunit  (mitochondrion)

6150. PAS_chr2-2_0420 folding into vm
   PAS_chr2-2_0420_peptide => PAS_chr2-2_0420_folding  (vacuolar membrane)

6151. PAS_chr2-2_0420 Misfolding
   PAS_chr2-2_0420_folding => PAS_chr2-2_0420_misfolding  (vacuolar membrane)

6152. PAS_chr2-2_0420 Misfolding
   PAS_chr2-2_0420_misfolding => PAS_chr2-2_0420_subunit  (vacuolar membrane)

6153. PAS_chr2-2_0431 folding into n
   PAS_chr2-2_0431_peptide => PAS_chr2-2_0431_folding  (nucleus)

6154. PAS_chr2-2_0431 Misfolding
   PAS_chr2-2_0431_folding => PAS_chr2-2_0431_misfolding  (nucleus)

6155. PAS_chr2-2_0431 Misfolding
   PAS_chr2-2_0431_misfolding => PAS_chr2-2_0431_subunit  (nucleus)

6156. PAS_chr2-2_0434 folding into n
   PAS_chr2-2_0434_peptide => PAS_chr2-2_0434_folding  (nucleus)

6157. PAS_chr2-2_0434 Misfolding
   PAS_chr2-2_0434_folding => PAS_chr2-2_0434_misfolding  (nucleus)

6158. PAS_chr2-2_0434 Misfolding
   PAS_chr2-2_0434_misfolding => PAS_chr2-2_0434_subunit  (nucleus)

6159. PAS_chr2-2_0462 folding into m
   PAS_chr2-2_0462_peptide => PAS_chr2-2_0462_folding  (mitochondrion)

6160. PAS_chr2-2_0462 Misfolding
   PAS_chr2-2_0462_folding => PAS_chr2-2_0462_misfolding  (mitochondrion)

6161. PAS_chr2-2_0462 Misfolding
   PAS_chr2-2_0462_misfolding => PAS_chr2-2_0462_subunit  (mitochondrion)

6162. PAS_chr2-2_0481_degradation_misfolding_c
   PAS_chr2-2_0481_misfolding => PAS_chr2-2_0481_subunit  (cytoplasm)

6163. r_PAS_chr2-2_0481_subunit_degradation
   439 H2O + 439 ATP + PAS_chr2-2_0481_subunit => 439 H+ + 439 Phosphate + 12 L-Glutamine + 21 L-Glutamate + 439 ADP + 8 L-Methionine + 33 L-Serine + 26 L-Alanine + 16 L-Aspartate + 34 Glycine + 19 L-Asparagine + 11 L-Arginine + 11 L-Phenylalanine + 12 L-Lysine + 18 L-Tyrosine + 23 L-Threonine + L-Cysteine + 31 L-Leucine + 4 L-Histidine + 27 L-Valine + 14 L-Proline + 18 L-Isoleucine  (cytoplasm)

6164. PAS chr2-2 0481 OG M1 M8 GLNG Golgi N linked glycosylation I sec ManI complex
   9 H2O + PAS_chr2-2_0481_OG_M1_M8 => 9 man + PAS_chr2-2_0481_OG_M1_M8_M5  (Golgi)

6165. PAS chr2-2 0481 OG M1 M8 GLNG Golgi N linked glycosylation II sec ManII complex
   3 H2O + PAS_chr2-2_0481_OG_M1_M8_M5 => 3 man + PAS_chr2-2_0481_OG_M1_M8_M3  (Golgi)

6166. PAS chr2-2 0481 OG M1 M8 GLNG Golgi N linked glycosylation III sec GnTI complex
   3 UDP-N-acetyl-D-glucosamine + PAS_chr2-2_0481_OG_M1_M8_M3 => 3 H+ + 3 UDP C9H11N2O12P2 + PAS_chr2-2_0481_OG_M1_M8_GNG_M3GNA3  (Golgi)

6167. PAS chr2-2 0481 OG M1 M8 GLNG Golgi N linked glycosylation II sec GnTII complex
   3 UDP-N-acetyl-D-glucosamine + PAS_chr2-2_0481_OG_M1_M8_GNG_M3GNA3 => 3 H+ + 3 UDP C9H11N2O12P2 + PAS_chr2-2_0481_OG_M1_M8_GNG_M3GNA4  (Golgi)

6168. PAS chr2-2 0481 OG M1 M8 GLNG Golgi N linked glycosylation II sec GalT complex
   6 UDPgalactose + PAS_chr2-2_0481_OG_M1_M8_GNG_M3GNA4 => 6 UDP C9H11N2O12P2 + PAS_chr2-2_0481_OG_M1_M8_GNG_M3GNA4G2  (Golgi)

6169. PAS chr2-2 0481 OG M1 M8 GLNG Golgi N linked glycosylation II sec SiaT complex
   6 cmpacnam + PAS_chr2-2_0481_OG_M1_M8_GNG_M3GNA4G2 => 6 CMP C9H12N3O8P + PAS_chr2-2_0481_OG_M1_M8_GNG_M3GNA4G2S2  (Golgi)

6170. PAS chr2-2 0481 OG M1 M8 GNG M3GNA4G2S2 GLOG Golgi O linked manosylation I sec KTR complex
   2 GDP-D-mannose + PAS_chr2-2_0481_OG_M1_M8_GNG_M3GNA4G2S2 => 2 GDP + PAS_chr2-2_0481_OG_M1_M8_GNG_M3GNA4G2S2_GOG_G1  (Golgi)

6171. PAS_chr2-2_0481_OG_M1_M8_GNG_M3GNA4G2S2_GOG_G1 Mature
   PAS_chr2-2_0481_OG_M1_M8_GNG_M3GNA4G2S2_GOG_G1 => PAS_chr2-2_0481_OG_M1_M8_GNG_M3GNA4G2S2_GOG_G1_mature  (Golgi)

6172. PAS_chr2-2_0492 folding into m
   PAS_chr2-2_0492_peptide => PAS_chr2-2_0492_folding  (mitochondrion)

6173. PAS_chr2-2_0492 Misfolding
   PAS_chr2-2_0492_folding => PAS_chr2-2_0492_misfolding  (mitochondrion)

6174. PAS_chr2-2_0492 Misfolding
   PAS_chr2-2_0492_misfolding => PAS_chr2-2_0492_subunit  (mitochondrion)

6175. PAS_chr2-2_0494 folding into n
   PAS_chr2-2_0494_peptide => PAS_chr2-2_0494_folding  (nucleus)

6176. PAS_chr2-2_0494 Misfolding
   PAS_chr2-2_0494_folding => PAS_chr2-2_0494_misfolding  (nucleus)

6177. PAS_chr2-2_0494 Misfolding
   PAS_chr2-2_0494_misfolding => PAS_chr2-2_0494_subunit  (nucleus)

6178. PAS_chr2-2_0496 folding into m
   PAS_chr2-2_0496_peptide => PAS_chr2-2_0496_folding  (mitochondrion)

6179. PAS_chr2-2_0496 Misfolding
   PAS_chr2-2_0496_folding => PAS_chr2-2_0496_misfolding  (mitochondrion)

6180. PAS_chr2-2_0496 Misfolding
   PAS_chr2-2_0496_misfolding => PAS_chr2-2_0496_subunit  (mitochondrion)

6181. PAS_chr3_0018_degradation_misfolding_c
   PAS_chr3_0018_misfolding => PAS_chr3_0018_subunit  (cytoplasm)

6182. r_PAS_chr3_0018_subunit_degradation
   739 H2O + 739 ATP + PAS_chr3_0018_subunit => 739 H+ + 739 Phosphate + 15 L-Glutamine + 28 L-Glutamate + 739 ADP + 10 L-Methionine + 39 L-Serine + 51 L-Alanine + 11 L-Aspartate + 44 Glycine + 25 L-Asparagine + 22 L-Arginine + 12 L-Tryptophan + 37 L-Phenylalanine + 23 L-Lysine + 29 L-Tyrosine + 30 L-Threonine + 6 L-Cysteine + 55 L-Leucine + 6 L-Histidine + 47 L-Valine + 26 L-Proline + 54 L-Isoleucine  (cytoplasm)

6183. PAS chr3 0018 OG M1 M8 GLNG Golgi N linked glycosylation I sec ManI complex
   3 H2O + PAS_chr3_0018_OG_M1_M8 => 3 man + PAS_chr3_0018_OG_M1_M8_M5  (Golgi)

6184. PAS chr3 0018 OG M1 M8 GLNG Golgi N linked glycosylation II sec ManII complex
   H2O + PAS_chr3_0018_OG_M1_M8_M5 => man + PAS_chr3_0018_OG_M1_M8_M3  (Golgi)

6185. PAS chr3 0018 OG M1 M8 GLNG Golgi N linked glycosylation III sec GnTI complex
   UDP-N-acetyl-D-glucosamine + PAS_chr3_0018_OG_M1_M8_M3 => H+ + UDP C9H11N2O12P2 + PAS_chr3_0018_OG_M1_M8_GNG_M3GNA3  (Golgi)

6186. PAS chr3 0018 OG M1 M8 GLNG Golgi N linked glycosylation II sec GnTII complex
   UDP-N-acetyl-D-glucosamine + PAS_chr3_0018_OG_M1_M8_GNG_M3GNA3 => H+ + UDP C9H11N2O12P2 + PAS_chr3_0018_OG_M1_M8_GNG_M3GNA4  (Golgi)

6187. PAS chr3 0018 OG M1 M8 GLNG Golgi N linked glycosylation II sec GalT complex
   2 UDPgalactose + PAS_chr3_0018_OG_M1_M8_GNG_M3GNA4 => 2 UDP C9H11N2O12P2 + PAS_chr3_0018_OG_M1_M8_GNG_M3GNA4G2  (Golgi)

6188. PAS chr3 0018 OG M1 M8 GLNG Golgi N linked glycosylation II sec SiaT complex
   2 cmpacnam + PAS_chr3_0018_OG_M1_M8_GNG_M3GNA4G2 => 2 CMP C9H12N3O8P + PAS_chr3_0018_OG_M1_M8_GNG_M3GNA4G2S2  (Golgi)

6189. PAS chr3 0018 OG M1 M8 GNG M3GNA4G2S2 GLOG Golgi O linked manosylation I sec KTR complex
   6 GDP-D-mannose + PAS_chr3_0018_OG_M1_M8_GNG_M3GNA4G2S2 => 6 GDP + PAS_chr3_0018_OG_M1_M8_GNG_M3GNA4G2S2_GOG_G1  (Golgi)

6190. PAS_chr3_0018_OG_M1_M8_GNG_M3GNA4G2S2_GOG_G1 Mature
   PAS_chr3_0018_OG_M1_M8_GNG_M3GNA4G2S2_GOG_G1 => PAS_chr3_0018_OG_M1_M8_GNG_M3GNA4G2S2_GOG_G1_mature  (Golgi)

6191. PAS_chr3_0022_degradation_misfolding_c
   PAS_chr3_0022_misfolding => PAS_chr3_0022_subunit  (cytoplasm)

6192. r_PAS_chr3_0022_subunit_degradation
   781 H2O + 781 ATP + PAS_chr3_0022_subunit => 781 H+ + 781 Phosphate + 11 L-Glutamine + 22 L-Glutamate + 781 ADP + 7 L-Methionine + 63 L-Serine + 47 L-Alanine + 17 L-Aspartate + 49 Glycine + 25 L-Asparagine + 24 L-Arginine + 21 L-Tryptophan + 47 L-Phenylalanine + 20 L-Lysine + 30 L-Tyrosine + 33 L-Threonine + 9 L-Cysteine + 53 L-Leucine + 5 L-Histidine + 50 L-Valine + 25 L-Proline + 44 L-Isoleucine  (cytoplasm)

6193. PAS chr3 0022 OG M1 M8 GLNG Golgi N linked glycosylation I sec ManI complex
   6 H2O + PAS_chr3_0022_OG_M1_M8 => 6 man + PAS_chr3_0022_OG_M1_M8_M5  (Golgi)

6194. PAS chr3 0022 OG M1 M8 GLNG Golgi N linked glycosylation II sec ManII complex
   2 H2O + PAS_chr3_0022_OG_M1_M8_M5 => 2 man + PAS_chr3_0022_OG_M1_M8_M3  (Golgi)

6195. PAS chr3 0022 OG M1 M8 GLNG Golgi N linked glycosylation III sec GnTI complex
   2 UDP-N-acetyl-D-glucosamine + PAS_chr3_0022_OG_M1_M8_M3 => 2 H+ + 2 UDP C9H11N2O12P2 + PAS_chr3_0022_OG_M1_M8_GNG_M3GNA3  (Golgi)

6196. PAS chr3 0022 OG M1 M8 GLNG Golgi N linked glycosylation II sec GnTII complex
   2 UDP-N-acetyl-D-glucosamine + PAS_chr3_0022_OG_M1_M8_GNG_M3GNA3 => 2 H+ + 2 UDP C9H11N2O12P2 + PAS_chr3_0022_OG_M1_M8_GNG_M3GNA4  (Golgi)

6197. PAS chr3 0022 OG M1 M8 GLNG Golgi N linked glycosylation II sec GalT complex
   4 UDPgalactose + PAS_chr3_0022_OG_M1_M8_GNG_M3GNA4 => 4 UDP C9H11N2O12P2 + PAS_chr3_0022_OG_M1_M8_GNG_M3GNA4G2  (Golgi)

6198. PAS chr3 0022 OG M1 M8 GLNG Golgi N linked glycosylation II sec SiaT complex
   4 cmpacnam + PAS_chr3_0022_OG_M1_M8_GNG_M3GNA4G2 => 4 CMP C9H12N3O8P + PAS_chr3_0022_OG_M1_M8_GNG_M3GNA4G2S2  (Golgi)

6199. PAS chr3 0022 OG M1 M8 GNG M3GNA4G2S2 GLOG Golgi O linked manosylation I sec KTR complex
   2 GDP-D-mannose + PAS_chr3_0022_OG_M1_M8_GNG_M3GNA4G2S2 => 2 GDP + PAS_chr3_0022_OG_M1_M8_GNG_M3GNA4G2S2_GOG_G1  (Golgi)

6200. PAS_chr3_0022_OG_M1_M8_GNG_M3GNA4G2S2_GOG_G1 Mature
   PAS_chr3_0022_OG_M1_M8_GNG_M3GNA4G2S2_GOG_G1 => PAS_chr3_0022_OG_M1_M8_GNG_M3GNA4G2S2_GOG_G1_mature  (Golgi)

6201. PAS_chr3_0024_degradation_misfolding_c
   PAS_chr3_0024_misfolding => PAS_chr3_0024_subunit  (cytoplasm)

6202. r_PAS_chr3_0024_subunit_degradation
   860 H2O + 860 ATP + PAS_chr3_0024_subunit => 860 H+ + 860 Phosphate + 13 L-Glutamine + 30 L-Glutamate + 860 ADP + 21 L-Methionine + 56 L-Serine + 50 L-Alanine + 18 L-Aspartate + 57 Glycine + 20 L-Asparagine + 19 L-Arginine + 15 L-Tryptophan + 42 L-Phenylalanine + 26 L-Lysine + 33 L-Tyrosine + 44 L-Threonine + 12 L-Cysteine + 70 L-Leucine + 9 L-Histidine + 52 L-Valine + 21 L-Proline + 55 L-Isoleucine  (cytoplasm)

6203. PAS chr3 0024 M8 GLNG Golgi N linked glycosylation I sec ManI complex
   6 H2O + PAS_chr3_0024_M8 => 6 man + PAS_chr3_0024_M8_M5  (Golgi)

6204. PAS chr3 0024 M8 GLNG Golgi N linked glycosylation II sec ManII complex
   2 H2O + PAS_chr3_0024_M8_M5 => 2 man + PAS_chr3_0024_M8_M3  (Golgi)

6205. PAS chr3 0024 M8 GLNG Golgi N linked glycosylation III sec GnTI complex
   2 UDP-N-acetyl-D-glucosamine + PAS_chr3_0024_M8_M3 => 2 H+ + 2 UDP C9H11N2O12P2 + PAS_chr3_0024_M8_GNG_M3GNA3  (Golgi)

6206. PAS chr3 0024 M8 GLNG Golgi N linked glycosylation II sec GnTII complex
   2 UDP-N-acetyl-D-glucosamine + PAS_chr3_0024_M8_GNG_M3GNA3 => 2 H+ + 2 UDP C9H11N2O12P2 + PAS_chr3_0024_M8_GNG_M3GNA4  (Golgi)

6207. PAS chr3 0024 M8 GLNG Golgi N linked glycosylation II sec GalT complex
   4 UDPgalactose + PAS_chr3_0024_M8_GNG_M3GNA4 => 4 UDP C9H11N2O12P2 + PAS_chr3_0024_M8_GNG_M3GNA4G2  (Golgi)

6208. PAS chr3 0024 M8 GLNG Golgi N linked glycosylation II sec SiaT complex
   4 cmpacnam + PAS_chr3_0024_M8_GNG_M3GNA4G2 => 4 CMP C9H12N3O8P + PAS_chr3_0024_M8_GNG_M3GNA4G2S2  (Golgi)

6209. PAS_chr3_0024_M8_GNG_M3GNA4G2S2 Mature
   PAS_chr3_0024_M8_GNG_M3GNA4G2S2 => PAS_chr3_0024_M8_GNG_M3GNA4G2S2_mature  (Golgi)

6210. PAS_chr3_0036_degradation_misfolding_c
   PAS_chr3_0036_misfolding => PAS_chr3_0036_subunit  (cytoplasm)

6211. r_PAS_chr3_0036_subunit_degradation
   335 H2O + 335 ATP + PAS_chr3_0036_subunit => 335 H+ + 335 Phosphate + 10 L-Glutamine + 15 L-Glutamate + 335 ADP + 6 L-Methionine + 22 L-Serine + 24 L-Alanine + 3 L-Aspartate + 25 Glycine + 6 L-Asparagine + 11 L-Arginine + 5 L-Tryptophan + 15 L-Phenylalanine + 17 L-Lysine + 9 L-Tyrosine + 17 L-Threonine + 3 L-Cysteine + 28 L-Leucine + 3 L-Histidine + 17 L-Valine + 9 L-Proline + 14 L-Isoleucine  (cytoplasm)

6212. PAS chr3 0036 M8 GLNG Golgi N linked glycosylation I sec ManI complex
   6 H2O + PAS_chr3_0036_M8 => 6 man + PAS_chr3_0036_M8_M5  (Golgi)

6213. PAS chr3 0036 M8 GLNG Golgi N linked glycosylation II sec ManII complex
   2 H2O + PAS_chr3_0036_M8_M5 => 2 man + PAS_chr3_0036_M8_M3  (Golgi)

6214. PAS chr3 0036 M8 GLNG Golgi N linked glycosylation III sec GnTI complex
   2 UDP-N-acetyl-D-glucosamine + PAS_chr3_0036_M8_M3 => 2 H+ + 2 UDP C9H11N2O12P2 + PAS_chr3_0036_M8_GNG_M3GNA3  (Golgi)

6215. PAS chr3 0036 M8 GLNG Golgi N linked glycosylation II sec GnTII complex
   2 UDP-N-acetyl-D-glucosamine + PAS_chr3_0036_M8_GNG_M3GNA3 => 2 H+ + 2 UDP C9H11N2O12P2 + PAS_chr3_0036_M8_GNG_M3GNA4  (Golgi)

6216. PAS chr3 0036 M8 GLNG Golgi N linked glycosylation II sec GalT complex
   4 UDPgalactose + PAS_chr3_0036_M8_GNG_M3GNA4 => 4 UDP C9H11N2O12P2 + PAS_chr3_0036_M8_GNG_M3GNA4G2  (Golgi)

6217. PAS chr3 0036 M8 GLNG Golgi N linked glycosylation II sec SiaT complex
   4 cmpacnam + PAS_chr3_0036_M8_GNG_M3GNA4G2 => 4 CMP C9H12N3O8P + PAS_chr3_0036_M8_GNG_M3GNA4G2S2  (Golgi)

6218. PAS_chr3_0036_M8_GNG_M3GNA4G2S2 Mature
   PAS_chr3_0036_M8_GNG_M3GNA4G2S2 => PAS_chr3_0036_M8_GNG_M3GNA4G2S2_mature  (Golgi)

6219. PAS_chr3_0037 folding into m
   PAS_chr3_0037_peptide => PAS_chr3_0037_folding  (mitochondrion)

6220. PAS_chr3_0037 Misfolding
   PAS_chr3_0037_folding => PAS_chr3_0037_misfolding  (mitochondrion)

6221. PAS_chr3_0037 Misfolding
   PAS_chr3_0037_misfolding => PAS_chr3_0037_subunit  (mitochondrion)

6222. PAS chr3 0040 ERAD misfold sec Kar2p complex
   7 ATP + 7 H2O + PAS_chr3_0040 => 7 ADP + 7 Phosphate + 7 H+ + PAS_chr3_0040_misf  (endoplasmic reticulum)

6223. PAS_chr3_0040_ERAD2B
   PAS_chr3_0040_misf => PAS_chr3_0040_misf_G1  (endoplasmic reticulum)

6224. PAS_chr3_0040_ER no real function3
   PAS_chr3_0040_misf_G1 => PAS_chr3_0040_misf_G2  (endoplasmic reticulum)

6225. PAS_chr3_0040_ER no real function4
   PAS_chr3_0040_misf_G2 => PAS_chr3_0040_misf_G3  (endoplasmic reticulum)

6226. PAS chr3 0040 GPImisfoldII
   PAS_chr3_0040_misf_G3 => PAS_chr3_0040_misf_G4  (endoplasmic reticulum)

6227. PAS_chr3_0040_Survaliancecplx formation of misfoled protein_Yos9p_Hrd3p_Hrd1p_Usa1p_Der1p
   PAS_chr3_0040_misf_G4 => PAS_chr3_0040_misf_G5  (endoplasmic reticulum)

6228. PAS_chr3_0040_cycle_accumulation
   PAS_chr3_0040_misf => PAS_chr3_0040_misf2  (endoplasmic reticulum)

6229. PAS chr3 0040 cycle accumulation sec acc kar2p complex
   70 ATP + 70 H2O + PAS_chr3_0040_misf2 => 70 ADP + 70 Phosphate + 70 H+ + PAS_chr3_0040_misfolding_acc  (endoplasmic reticulum)

6230. PAS chr3 0040 ERAD sec Dsk2p Rad23p Uba1p complex
   PAS_chr3_0040_misf_G6 => PAS_chr3_0040_misfolding  (cytoplasm)

6231. PAS_chr3_0040_degradation_misfolding_c
   PAS_chr3_0040_misfolding => PAS_chr3_0040_subunit  (cytoplasm)

6232. r_PAS_chr3_0040_subunit_degradation
   354 H2O + 354 ATP + PAS_chr3_0040_subunit => 354 H+ + 354 Phosphate + 10 L-Glutamine + 12 L-Glutamate + 354 ADP + 6 L-Methionine + 18 L-Serine + 17 L-Alanine + 8 L-Aspartate + 26 Glycine + 10 L-Asparagine + 11 L-Arginine + 5 L-Tryptophan + 14 L-Phenylalanine + 20 L-Lysine + 9 L-Tyrosine + 21 L-Threonine + 2 L-Cysteine + 29 L-Leucine + L-Histidine + 30 L-Valine + 11 L-Proline + 14 L-Isoleucine  (cytoplasm)

6233. PAS_chr3_0040_s_COPII_normal_ERGL1A_sec_Sec12p_Sar1p_Sec23p_Sec24p_Erv29p_Bet1p_Bos1p_complex Pre budding complex forming for soluble proteins
   H2O + GTP + PAS_chr3_0040 => Phosphate + H+ + GDP + PAS_chr3_0040_COP_coated  (endoplasmic reticulum)

6234. PAS_chr3_0040_s_COPII_normal_ERGL1A_sec_Sec12p_Sar1p_Shl23p_Lst1p_Erv29p_Bet1p_Bos1p_complex Pre budding complex forming for soluble proteins
   H2O + GTP + PAS_chr3_0040 => Phosphate + H+ + GDP + PAS_chr3_0040_COP_coated  (endoplasmic reticulum)

6235. PAS_chr3_0040 Mature
   PAS_chr3_0040 => PAS_chr3_0040_mature  (Golgi)

6236. PAS_chr3_0053_degradation_misfolding_c
   PAS_chr3_0053_misfolding => PAS_chr3_0053_subunit  (cytoplasm)

6237. r_PAS_chr3_0053_subunit_degradation
   380 H2O + 380 ATP + PAS_chr3_0053_subunit => 380 H+ + 380 Phosphate + 9 L-Glutamine + 15 L-Glutamate + 380 ADP + 6 L-Methionine + 11 L-Serine + 28 L-Alanine + 9 L-Aspartate + 12 Glycine + 6 L-Asparagine + 10 L-Arginine + 14 L-Tryptophan + 27 L-Phenylalanine + 20 L-Lysine + 16 L-Tyrosine + 16 L-Threonine + 4 L-Cysteine + 31 L-Leucine + 19 L-Histidine + 12 L-Valine + 15 L-Proline + 14 L-Isoleucine  (cytoplasm)

6238. PAS chr3 0053 OG M1 M8 GLNG Golgi N linked glycosylation I sec ManI complex
   3 H2O + PAS_chr3_0053_OG_M1_M8 => 3 man + PAS_chr3_0053_OG_M1_M8_M5  (Golgi)

6239. PAS chr3 0053 OG M1 M8 GLNG Golgi N linked glycosylation II sec ManII complex
   H2O + PAS_chr3_0053_OG_M1_M8_M5 => man + PAS_chr3_0053_OG_M1_M8_M3  (Golgi)

6240. PAS chr3 0053 OG M1 M8 GLNG Golgi N linked glycosylation III sec GnTI complex
   UDP-N-acetyl-D-glucosamine + PAS_chr3_0053_OG_M1_M8_M3 => H+ + UDP C9H11N2O12P2 + PAS_chr3_0053_OG_M1_M8_GNG_M3GNA3  (Golgi)

6241. PAS chr3 0053 OG M1 M8 GLNG Golgi N linked glycosylation II sec GnTII complex
   UDP-N-acetyl-D-glucosamine + PAS_chr3_0053_OG_M1_M8_GNG_M3GNA3 => H+ + UDP C9H11N2O12P2 + PAS_chr3_0053_OG_M1_M8_GNG_M3GNA4  (Golgi)

6242. PAS chr3 0053 OG M1 M8 GLNG Golgi N linked glycosylation II sec GalT complex
   2 UDPgalactose + PAS_chr3_0053_OG_M1_M8_GNG_M3GNA4 => 2 UDP C9H11N2O12P2 + PAS_chr3_0053_OG_M1_M8_GNG_M3GNA4G2  (Golgi)

6243. PAS chr3 0053 OG M1 M8 GLNG Golgi N linked glycosylation II sec SiaT complex
   2 cmpacnam + PAS_chr3_0053_OG_M1_M8_GNG_M3GNA4G2 => 2 CMP C9H12N3O8P + PAS_chr3_0053_OG_M1_M8_GNG_M3GNA4G2S2  (Golgi)

6244. PAS chr3 0053 OG M1 M8 GNG M3GNA4G2S2 GLOG Golgi O linked manosylation I sec KTR complex
   2 GDP-D-mannose + PAS_chr3_0053_OG_M1_M8_GNG_M3GNA4G2S2 => 2 GDP + PAS_chr3_0053_OG_M1_M8_GNG_M3GNA4G2S2_GOG_G1  (Golgi)

6245. PAS_chr3_0053_OG_M1_M8_GNG_M3GNA4G2S2_GOG_G1 Mature
   PAS_chr3_0053_OG_M1_M8_GNG_M3GNA4G2S2_GOG_G1 => PAS_chr3_0053_OG_M1_M8_GNG_M3GNA4G2S2_GOG_G1_mature  (Golgi)

6246. PAS_chr3_0053_OG_M1_M8_GNG_M3GNA4G2S2_GOG_G1_mature_GLER3_final demand
   PAS_chr3_0053_mature => PAS_chr3_0053_folding  (endoplasmic reticulum)

6247. PAS_chr3_0058 folding into m
   PAS_chr3_0058_peptide => PAS_chr3_0058_folding  (mitochondrion)

6248. PAS_chr3_0058 Misfolding
   PAS_chr3_0058_folding => PAS_chr3_0058_misfolding  (mitochondrion)

6249. PAS_chr3_0058 Misfolding
   PAS_chr3_0058_misfolding => PAS_chr3_0058_subunit  (mitochondrion)

6250. PAS_chr3_0059 folding into m
   PAS_chr3_0059_peptide => PAS_chr3_0059_folding  (mitochondrion)

6251. PAS_chr3_0059 Misfolding
   PAS_chr3_0059_folding => PAS_chr3_0059_misfolding  (mitochondrion)

6252. PAS_chr3_0059 Misfolding
   PAS_chr3_0059_misfolding => PAS_chr3_0059_subunit  (mitochondrion)

6253. PAS_chr3_0069 folding into m
   PAS_chr3_0069_peptide => PAS_chr3_0069_folding  (mitochondrion)

6254. PAS_chr3_0069 Misfolding
   PAS_chr3_0069_folding => PAS_chr3_0069_misfolding  (mitochondrion)

6255. PAS_chr3_0069 Misfolding
   PAS_chr3_0069_misfolding => PAS_chr3_0069_subunit  (mitochondrion)

6256. PAS chr3 0072 ERAD misfold sec Kar2p complex
   7 ATP + 7 H2O + PAS_chr3_0072 => 7 ADP + 7 Phosphate + 7 H+ + PAS_chr3_0072_misf  (endoplasmic reticulum)

6257. PAS_chr3_0072_ERAD2B
   PAS_chr3_0072_misf => PAS_chr3_0072_misf_G1  (endoplasmic reticulum)

6258. PAS_chr3_0072_ER no real function3
   PAS_chr3_0072_misf_G1 => PAS_chr3_0072_misf_G2  (endoplasmic reticulum)

6259. PAS_chr3_0072_ER no real function4
   PAS_chr3_0072_misf_G2 => PAS_chr3_0072_misf_G3  (endoplasmic reticulum)

6260. PAS chr3 0072 GPImisfoldII
   PAS_chr3_0072_misf_G3 => PAS_chr3_0072_misf_G4  (endoplasmic reticulum)

6261. PAS chr3 0072 sec Ubc6p Ubc7p Hrd1p Hrd3p Der1p complex
   PAS_chr3_0072_misf_G4 => PAS_chr3_0072_misf_G5  (endoplasmic reticulum)

6262. PAS_chr3_0072_ERADM2_sec_Ubc6p_Ubc7p_Doa10p_complex
   PAS_chr3_0072_misf_G4 => PAS_chr3_0072_misf_G5  (endoplasmic reticulum)

6263. PAS_chr3_0072_cycle_accumulation
   PAS_chr3_0072_misf => PAS_chr3_0072_misf2  (endoplasmic reticulum)

6264. PAS chr3 0072 cycle accumulation sec acc kar2p complex
   70 ATP + 70 H2O + PAS_chr3_0072_misf2 => 70 ADP + 70 Phosphate + 70 H+ + PAS_chr3_0072_misfolding_acc  (endoplasmic reticulum)

6265. PAS chr3 0072 ERAD sec Dsk2p Rad23p Uba1p complex
   PAS_chr3_0072_misf_G6 => PAS_chr3_0072_misfolding  (cytoplasm)

6266. PAS_chr3_0072_degradation_misfolding_c
   PAS_chr3_0072_misfolding => PAS_chr3_0072_subunit  (cytoplasm)

6267. r_PAS_chr3_0072_subunit_degradation
   361 H2O + 361 ATP + PAS_chr3_0072_subunit => 361 H+ + 361 Phosphate + 7 L-Glutamine + 10 L-Glutamate + 361 ADP + 4 L-Methionine + 31 L-Serine + 15 L-Alanine + 13 L-Aspartate + 13 Glycine + 13 L-Asparagine + 9 L-Arginine + 5 L-Tryptophan + 17 L-Phenylalanine + 15 L-Lysine + 13 L-Tyrosine + 16 L-Threonine + 4 L-Cysteine + 40 L-Leucine + 6 L-Histidine + 26 L-Valine + 9 L-Proline + 13 L-Isoleucine  (cytoplasm)

6268. PAS_chr3_0072_COPII_TransM_ERGL1B_sec_Sec12p_Sar1p_Sec23p_Sec24p_Bet1p_Bos1p_complex Pre budding complex forming for soluble proteins
   H2O + GTP + PAS_chr3_0072 => Phosphate + H+ + GDP + PAS_chr3_0072_COP_coated  (endoplasmic reticulum)

6269. PAS_chr3_0072_COPII_TransM_ERGL1B_sec_Sec12p_Sar1p_Shl23p_Lst1p_Bet1p_Bos1p_complex Pre budding complex forming for soluble proteins
   H2O + GTP + PAS_chr3_0072 => Phosphate + H+ + GDP + PAS_chr3_0072_COP_coated  (endoplasmic reticulum)

6270. PAS_chr3_0072 Mature
   PAS_chr3_0072 => PAS_chr3_0072_mature  (Golgi)

6271. PAS_chr3_0073_degradation_misfolding_c
   PAS_chr3_0073_misfolding => PAS_chr3_0073_subunit  (cytoplasm)

6272. r_PAS_chr3_0073_subunit_degradation
   960 H2O + 960 ATP + PAS_chr3_0073_subunit => 960 H+ + 960 Phosphate + 24 L-Glutamine + 54 L-Glutamate + 960 ADP + 13 L-Methionine + 74 L-Serine + 48 L-Alanine + 40 L-Aspartate + 41 Glycine + 26 L-Asparagine + 51 L-Arginine + 5 L-Tryptophan + 39 L-Phenylalanine + 53 L-Lysine + 23 L-Tyrosine + 37 L-Threonine + 7 L-Cysteine + 67 L-Leucine + 13 L-Histidine + 44 L-Valine + 30 L-Proline + 51 L-Isoleucine  (cytoplasm)

6273. PAS chr3 0073 OG M1 GLOG Golgi O linked manosylation I sec KTR complex
   2 GDP-D-mannose + PAS_chr3_0073_OG_M1 => 2 GDP + PAS_chr3_0073_OG_M1_GOG_G1  (Golgi)

6274. PAS_chr3_0073_OG_M1_GOG_G1 Mature
   PAS_chr3_0073_OG_M1_GOG_G1 => PAS_chr3_0073_OG_M1_GOG_G1_mature  (Golgi)

6275. PAS_chr3_0099_degradation_misfolding_c
   PAS_chr3_0099_misfolding => PAS_chr3_0099_subunit  (cytoplasm)

6276. r_PAS_chr3_0099_subunit_degradation
   474 H2O + 474 ATP + PAS_chr3_0099_subunit => 474 H+ + 474 Phosphate + 12 L-Glutamine + 19 L-Glutamate + 474 ADP + 6 L-Methionine + 37 L-Serine + 27 L-Alanine + 12 L-Aspartate + 25 Glycine + 18 L-Asparagine + 16 L-Arginine + 2 L-Tryptophan + 15 L-Phenylalanine + 27 L-Lysine + 13 L-Tyrosine + 26 L-Threonine + 45 L-Leucine + 3 L-Histidine + 23 L-Valine + 15 L-Proline + 25 L-Isoleucine  (cytoplasm)

6277. PAS chr3 0099 OG M1 GLOG Golgi O linked manosylation I sec KTR complex
   4 GDP-D-mannose + PAS_chr3_0099_OG_M1 => 4 GDP + PAS_chr3_0099_OG_M1_GOG_G1  (Golgi)

6278. PAS_chr3_0099_OG_M1_GOG_G1 Mature
   PAS_chr3_0099_OG_M1_GOG_G1 => PAS_chr3_0099_OG_M1_GOG_G1_mature  (Golgi)

6279. PAS_chr3_0100 folding into m
   PAS_chr3_0100_peptide => PAS_chr3_0100_folding  (mitochondrion)

6280. PAS_chr3_0100 Misfolding
   PAS_chr3_0100_folding => PAS_chr3_0100_misfolding  (mitochondrion)

6281. PAS_chr3_0100 Misfolding
   PAS_chr3_0100_misfolding => PAS_chr3_0100_subunit  (mitochondrion)

6282. PAS_chr3_0104 folding into m
   PAS_chr3_0104_peptide => PAS_chr3_0104_folding  (mitochondrion)

6283. PAS_chr3_0104 Misfolding
   PAS_chr3_0104_folding => PAS_chr3_0104_misfolding  (mitochondrion)

6284. PAS_chr3_0104 Misfolding
   PAS_chr3_0104_misfolding => PAS_chr3_0104_subunit  (mitochondrion)

6285. PAS_chr3_0107_degradation_misfolding_c
   PAS_chr3_0107_misfolding => PAS_chr3_0107_subunit  (cytoplasm)

6286. r_PAS_chr3_0107_subunit_degradation
   614 H2O + 614 ATP + PAS_chr3_0107_subunit => 614 H+ + 614 Phosphate + 22 L-Glutamine + 25 L-Glutamate + 614 ADP + 13 L-Methionine + 42 L-Serine + 25 L-Alanine + 30 L-Aspartate + 30 Glycine + 23 L-Asparagine + 12 L-Arginine + 8 L-Tryptophan + 27 L-Phenylalanine + 39 L-Lysine + 27 L-Tyrosine + 26 L-Threonine + 4 L-Cysteine + 47 L-Leucine + 8 L-Histidine + 28 L-Valine + 24 L-Proline + 14 L-Isoleucine  (cytoplasm)

6287. PAS chr3 0107 OG M1 GLOG Golgi O linked manosylation I sec KTR complex
   2 GDP-D-mannose + PAS_chr3_0107_OG_M1 => 2 GDP + PAS_chr3_0107_OG_M1_GOG_G1  (Golgi)

6288. PAS_chr3_0107_OG_M1_GOG_G1 Mature
   PAS_chr3_0107_OG_M1_GOG_G1 => PAS_chr3_0107_OG_M1_GOG_G1_mature  (Golgi)

6289. PAS_chr3_0124_degradation_misfolding_c
   PAS_chr3_0124_misfolding => PAS_chr3_0124_subunit  (cytoplasm)

6290. r_PAS_chr3_0124_subunit_degradation
   612 H2O + 612 ATP + PAS_chr3_0124_subunit => 612 H+ + 612 Phosphate + 11 L-Glutamine + 26 L-Glutamate + 612 ADP + 10 L-Methionine + 24 L-Serine + 33 L-Alanine + 33 L-Aspartate + 31 Glycine + 21 L-Asparagine + 22 L-Arginine + 5 L-Tryptophan + 19 L-Phenylalanine + 32 L-Lysine + 21 L-Tyrosine + 20 L-Threonine + 8 L-Cysteine + 60 L-Leucine + 9 L-Histidine + 35 L-Valine + 22 L-Proline + 30 L-Isoleucine  (cytoplasm)

6291. PAS chr3 0124 OG M1 M8 GLNG Golgi N linked glycosylation I sec ManI complex
   6 H2O + PAS_chr3_0124_OG_M1_M8 => 6 man + PAS_chr3_0124_OG_M1_M8_M5  (Golgi)

6292. PAS chr3 0124 OG M1 M8 GLNG Golgi N linked glycosylation II sec ManII complex
   2 H2O + PAS_chr3_0124_OG_M1_M8_M5 => 2 man + PAS_chr3_0124_OG_M1_M8_M3  (Golgi)

6293. PAS chr3 0124 OG M1 M8 GLNG Golgi N linked glycosylation III sec GnTI complex
   2 UDP-N-acetyl-D-glucosamine + PAS_chr3_0124_OG_M1_M8_M3 => 2 H+ + 2 UDP C9H11N2O12P2 + PAS_chr3_0124_OG_M1_M8_GNG_M3GNA3  (Golgi)

6294. PAS chr3 0124 OG M1 M8 GLNG Golgi N linked glycosylation II sec GnTII complex
   2 UDP-N-acetyl-D-glucosamine + PAS_chr3_0124_OG_M1_M8_GNG_M3GNA3 => 2 H+ + 2 UDP C9H11N2O12P2 + PAS_chr3_0124_OG_M1_M8_GNG_M3GNA4  (Golgi)

6295. PAS chr3 0124 OG M1 M8 GLNG Golgi N linked glycosylation II sec GalT complex
   4 UDPgalactose + PAS_chr3_0124_OG_M1_M8_GNG_M3GNA4 => 4 UDP C9H11N2O12P2 + PAS_chr3_0124_OG_M1_M8_GNG_M3GNA4G2  (Golgi)

6296. PAS chr3 0124 OG M1 M8 GLNG Golgi N linked glycosylation II sec SiaT complex
   4 cmpacnam + PAS_chr3_0124_OG_M1_M8_GNG_M3GNA4G2 => 4 CMP C9H12N3O8P + PAS_chr3_0124_OG_M1_M8_GNG_M3GNA4G2S2  (Golgi)

6297. PAS chr3 0124 OG M1 M8 GNG M3GNA4G2S2 GLOG Golgi O linked manosylation I sec KTR complex
   2 GDP-D-mannose + PAS_chr3_0124_OG_M1_M8_GNG_M3GNA4G2S2 => 2 GDP + PAS_chr3_0124_OG_M1_M8_GNG_M3GNA4G2S2_GOG_G1  (Golgi)

6298. PAS_chr3_0124_OG_M1_M8_GNG_M3GNA4G2S2_GOG_G1 Mature
   PAS_chr3_0124_OG_M1_M8_GNG_M3GNA4G2S2_GOG_G1 => PAS_chr3_0124_OG_M1_M8_GNG_M3GNA4G2S2_GOG_G1_mature  (Golgi)

6299. PAS_chr3_0141 folding into vm
   PAS_chr3_0141_peptide => PAS_chr3_0141_folding  (vacuolar membrane)

6300. PAS_chr3_0141 Misfolding
   PAS_chr3_0141_folding => PAS_chr3_0141_misfolding  (vacuolar membrane)

6301. PAS_chr3_0141 Misfolding
   PAS_chr3_0141_misfolding => PAS_chr3_0141_subunit  (vacuolar membrane)

6302. PAS_chr3_0157 folding into n
   PAS_chr3_0157_peptide => PAS_chr3_0157_folding  (nucleus)

6303. PAS_chr3_0157 Misfolding
   PAS_chr3_0157_folding => PAS_chr3_0157_misfolding  (nucleus)

6304. PAS_chr3_0157 Misfolding
   PAS_chr3_0157_misfolding => PAS_chr3_0157_subunit  (nucleus)

6305. PAS_chr3_0169 folding into m
   PAS_chr3_0169_peptide => PAS_chr3_0169_folding  (mitochondrion)

6306. PAS_chr3_0169 Misfolding
   PAS_chr3_0169_folding => PAS_chr3_0169_misfolding  (mitochondrion)

6307. PAS_chr3_0169 Misfolding
   PAS_chr3_0169_misfolding => PAS_chr3_0169_subunit  (mitochondrion)

6308. PAS_chr3_0176 folding into m
   PAS_chr3_0176_peptide => PAS_chr3_0176_folding  (mitochondrion)

6309. PAS_chr3_0176 Misfolding
   PAS_chr3_0176_folding => PAS_chr3_0176_misfolding  (mitochondrion)

6310. PAS_chr3_0176 Misfolding
   PAS_chr3_0176_misfolding => PAS_chr3_0176_subunit  (mitochondrion)

6311. PAS chr3 0177 ERAD misfold sec Kar2p complex
   7 ATP + 7 H2O + PAS_chr3_0177 => 7 ADP + 7 Phosphate + 7 H+ + PAS_chr3_0177_misf  (endoplasmic reticulum)

6312. PAS_chr3_0177_ERAD2B
   PAS_chr3_0177_misf => PAS_chr3_0177_misf_G1  (endoplasmic reticulum)

6313. PAS_chr3_0177_ER no real function3
   PAS_chr3_0177_misf_G1 => PAS_chr3_0177_misf_G2  (endoplasmic reticulum)

6314. PAS_chr3_0177_ER no real function4
   PAS_chr3_0177_misf_G2 => PAS_chr3_0177_misf_G3  (endoplasmic reticulum)

6315. PAS chr3 0177 GPImisfoldII
   PAS_chr3_0177_misf_G3 => PAS_chr3_0177_misf_G4  (endoplasmic reticulum)

6316. PAS_chr3_0177_Survaliancecplx formation of misfoled protein_Yos9p_Hrd3p_Hrd1p_Usa1p_Der1p
   PAS_chr3_0177_misf_G4 => PAS_chr3_0177_misf_G5  (endoplasmic reticulum)

6317. PAS_chr3_0177_cycle_accumulation
   PAS_chr3_0177_misf => PAS_chr3_0177_misf2  (endoplasmic reticulum)

6318. PAS chr3 0177 cycle accumulation sec acc kar2p complex
   70 ATP + 70 H2O + PAS_chr3_0177_misf2 => 70 ADP + 70 Phosphate + 70 H+ + PAS_chr3_0177_misfolding_acc  (endoplasmic reticulum)

6319. PAS chr3 0177 ERAD sec Dsk2p Rad23p Uba1p complex
   PAS_chr3_0177_misf_G6 => PAS_chr3_0177_misfolding  (cytoplasm)

6320. PAS_chr3_0177_degradation_misfolding_c
   PAS_chr3_0177_misfolding => PAS_chr3_0177_subunit  (cytoplasm)

6321. r_PAS_chr3_0177_subunit_degradation
   353 H2O + 353 ATP + PAS_chr3_0177_subunit => 353 H+ + 353 Phosphate + 8 L-Glutamine + 7 L-Glutamate + 353 ADP + 7 L-Methionine + 19 L-Serine + 30 L-Alanine + 10 L-Aspartate + 28 Glycine + 7 L-Asparagine + 10 L-Arginine + L-Tryptophan + 13 L-Phenylalanine + 22 L-Lysine + 8 L-Tyrosine + 20 L-Threonine + 2 L-Cysteine + 31 L-Leucine + 26 L-Valine + 11 L-Proline + 13 L-Isoleucine  (cytoplasm)

6322. PAS_chr3_0177_s_COPII_normal_ERGL1A_sec_Sec12p_Sar1p_Sec23p_Sec24p_Erv29p_Bet1p_Bos1p_complex Pre budding complex forming for soluble proteins
   H2O + GTP + PAS_chr3_0177 => Phosphate + H+ + GDP + PAS_chr3_0177_COP_coated  (endoplasmic reticulum)

6323. PAS_chr3_0177_s_COPII_normal_ERGL1A_sec_Sec12p_Sar1p_Shl23p_Lst1p_Erv29p_Bet1p_Bos1p_complex Pre budding complex forming for soluble proteins
   H2O + GTP + PAS_chr3_0177 => Phosphate + H+ + GDP + PAS_chr3_0177_COP_coated  (endoplasmic reticulum)

6324. PAS_chr3_0177 Mature
   PAS_chr3_0177 => PAS_chr3_0177_mature  (Golgi)

6325. PAS_chr3_0181 folding into m
   PAS_chr3_0181_peptide => PAS_chr3_0181_folding  (mitochondrion)

6326. PAS_chr3_0181 Misfolding
   PAS_chr3_0181_folding => PAS_chr3_0181_misfolding  (mitochondrion)

6327. PAS_chr3_0181 Misfolding
   PAS_chr3_0181_misfolding => PAS_chr3_0181_subunit  (mitochondrion)

6328. PAS_chr3_0184_degradation_misfolding_c
   PAS_chr3_0184_misfolding => PAS_chr3_0184_subunit  (cytoplasm)

6329. r_PAS_chr3_0184_subunit_degradation
   617 H2O + 617 ATP + PAS_chr3_0184_subunit => 617 H+ + 617 Phosphate + 28 L-Glutamine + 28 L-Glutamate + 617 ADP + 10 L-Methionine + 39 L-Serine + 24 L-Alanine + 26 L-Aspartate + 28 Glycine + 31 L-Asparagine + 14 L-Arginine + 3 L-Tryptophan + 20 L-Phenylalanine + 42 L-Lysine + 28 L-Tyrosine + 23 L-Threonine + 6 L-Cysteine + 32 L-Leucine + 12 L-Histidine + 33 L-Valine + 23 L-Proline + 26 L-Isoleucine  (cytoplasm)

6330. PAS chr3 0184 OG M1 M8 GLNG Golgi N linked glycosylation I sec ManI complex
   3 H2O + PAS_chr3_0184_OG_M1_M8 => 3 man + PAS_chr3_0184_OG_M1_M8_M5  (Golgi)

6331. PAS chr3 0184 OG M1 M8 GLNG Golgi N linked glycosylation II sec ManII complex
   H2O + PAS_chr3_0184_OG_M1_M8_M5 => man + PAS_chr3_0184_OG_M1_M8_M3  (Golgi)

6332. PAS chr3 0184 OG M1 M8 GLNG Golgi N linked glycosylation III sec GnTI complex
   UDP-N-acetyl-D-glucosamine + PAS_chr3_0184_OG_M1_M8_M3 => H+ + UDP C9H11N2O12P2 + PAS_chr3_0184_OG_M1_M8_GNG_M3GNA3  (Golgi)

6333. PAS chr3 0184 OG M1 M8 GLNG Golgi N linked glycosylation II sec GnTII complex
   UDP-N-acetyl-D-glucosamine + PAS_chr3_0184_OG_M1_M8_GNG_M3GNA3 => H+ + UDP C9H11N2O12P2 + PAS_chr3_0184_OG_M1_M8_GNG_M3GNA4  (Golgi)

6334. PAS chr3 0184 OG M1 M8 GLNG Golgi N linked glycosylation II sec GalT complex
   2 UDPgalactose + PAS_chr3_0184_OG_M1_M8_GNG_M3GNA4 => 2 UDP C9H11N2O12P2 + PAS_chr3_0184_OG_M1_M8_GNG_M3GNA4G2  (Golgi)

6335. PAS chr3 0184 OG M1 M8 GLNG Golgi N linked glycosylation II sec SiaT complex
   2 cmpacnam + PAS_chr3_0184_OG_M1_M8_GNG_M3GNA4G2 => 2 CMP C9H12N3O8P + PAS_chr3_0184_OG_M1_M8_GNG_M3GNA4G2S2  (Golgi)

6336. PAS chr3 0184 OG M1 M8 GNG M3GNA4G2S2 GLOG Golgi O linked manosylation I sec KTR complex
   2 GDP-D-mannose + PAS_chr3_0184_OG_M1_M8_GNG_M3GNA4G2S2 => 2 GDP + PAS_chr3_0184_OG_M1_M8_GNG_M3GNA4G2S2_GOG_G1  (Golgi)

6337. PAS_chr3_0184_OG_M1_M8_GNG_M3GNA4G2S2_GOG_G1 Mature
   PAS_chr3_0184_OG_M1_M8_GNG_M3GNA4G2S2_GOG_G1 => PAS_chr3_0184_OG_M1_M8_GNG_M3GNA4G2S2_GOG_G1_mature  (Golgi)

6338. PAS chr3 0198 ERAD misfold sec Kar2p complex
   7 ATP + 7 H2O + PAS_chr3_0198 => 7 ADP + 7 Phosphate + 7 H+ + PAS_chr3_0198_misf  (endoplasmic reticulum)

6339. PAS_chr3_0198_ERAD2B
   PAS_chr3_0198_misf => PAS_chr3_0198_misf_G1  (endoplasmic reticulum)

6340. PAS_chr3_0198_ER no real function3
   PAS_chr3_0198_misf_G1 => PAS_chr3_0198_misf_G2  (endoplasmic reticulum)

6341. PAS_chr3_0198_ER no real function4
   PAS_chr3_0198_misf_G2 => PAS_chr3_0198_misf_G3  (endoplasmic reticulum)

6342. PAS chr3 0198 GPImisfoldII
   PAS_chr3_0198_misf_G3 => PAS_chr3_0198_misf_G4  (endoplasmic reticulum)

6343. PAS chr3 0198 sec Ubc6p Ubc7p Hrd1p Hrd3p Der1p complex
   PAS_chr3_0198_misf_G4 => PAS_chr3_0198_misf_G5  (endoplasmic reticulum)

6344. PAS_chr3_0198_ERADM2_sec_Ubc6p_Ubc7p_Doa10p_complex
   PAS_chr3_0198_misf_G4 => PAS_chr3_0198_misf_G5  (endoplasmic reticulum)

6345. PAS_chr3_0198_cycle_accumulation
   PAS_chr3_0198_misf => PAS_chr3_0198_misf2  (endoplasmic reticulum)

6346. PAS chr3 0198 cycle accumulation sec acc kar2p complex
   70 ATP + 70 H2O + PAS_chr3_0198_misf2 => 70 ADP + 70 Phosphate + 70 H+ + PAS_chr3_0198_misfolding_acc  (endoplasmic reticulum)

6347. PAS chr3 0198 ERAD sec Dsk2p Rad23p Uba1p complex
   PAS_chr3_0198_misf_G6 => PAS_chr3_0198_misfolding  (cytoplasm)

6348. PAS_chr3_0198_degradation_misfolding_c
   PAS_chr3_0198_misfolding => PAS_chr3_0198_subunit  (cytoplasm)

6349. r_PAS_chr3_0198_subunit_degradation
   348 H2O + 348 ATP + PAS_chr3_0198_subunit => 348 H+ + 348 Phosphate + 7 L-Glutamine + 15 L-Glutamate + 348 ADP + 6 L-Methionine + 23 L-Serine + 18 L-Alanine + 12 L-Aspartate + 19 Glycine + 4 L-Asparagine + 12 L-Arginine + 6 L-Tryptophan + 20 L-Phenylalanine + 6 L-Lysine + 10 L-Tyrosine + 18 L-Threonine + 7 L-Cysteine + 24 L-Leucine + 6 L-Histidine + 19 L-Valine + 14 L-Proline + 23 L-Isoleucine  (cytoplasm)

6350. PAS_chr3_0198_COPII_TransM_ERGL1B_sec_Sec12p_Sar1p_Sec23p_Sec24p_Bet1p_Bos1p_complex Pre budding complex forming for soluble proteins
   H2O + GTP + PAS_chr3_0198 => Phosphate + H+ + GDP + PAS_chr3_0198_COP_coated  (endoplasmic reticulum)

6351. PAS_chr3_0198_COPII_TransM_ERGL1B_sec_Sec12p_Sar1p_Shl23p_Lst1p_Bet1p_Bos1p_complex Pre budding complex forming for soluble proteins
   H2O + GTP + PAS_chr3_0198 => Phosphate + H+ + GDP + PAS_chr3_0198_COP_coated  (endoplasmic reticulum)

6352. PAS_chr3_0198 Mature
   PAS_chr3_0198 => PAS_chr3_0198_mature  (Golgi)

6353. PAS chr3 0215 ERAD misfold sec Kar2p complex
   10 ATP + 10 H2O + PAS_chr3_0215 => 10 ADP + 10 Phosphate + 10 H+ + PAS_chr3_0215_misf  (endoplasmic reticulum)

6354. PAS_chr3_0215_ERAD2B
   PAS_chr3_0215_misf => PAS_chr3_0215_misf_G1  (endoplasmic reticulum)

6355. PAS_chr3_0215_ER no real function3
   PAS_chr3_0215_misf_G1 => PAS_chr3_0215_misf_G2  (endoplasmic reticulum)

6356. PAS_chr3_0215_ER no real function4
   PAS_chr3_0215_misf_G2 => PAS_chr3_0215_misf_G3  (endoplasmic reticulum)

6357. PAS chr3 0215 GPImisfoldII
   PAS_chr3_0215_misf_G3 => PAS_chr3_0215_misf_G4  (endoplasmic reticulum)

6358. PAS_chr3_0215_Survaliancecplx formation of misfoled protein_Yos9p_Hrd3p_Hrd1p_Usa1p_Der1p
   PAS_chr3_0215_misf_G4 => PAS_chr3_0215_misf_G5  (endoplasmic reticulum)

6359. PAS_chr3_0215_cycle_accumulation
   PAS_chr3_0215_misf => PAS_chr3_0215_misf2  (endoplasmic reticulum)

6360. PAS chr3 0215 cycle accumulation sec acc kar2p complex
   100 ATP + 100 H2O + PAS_chr3_0215_misf2 => 100 ADP + 100 Phosphate + 100 H+ + PAS_chr3_0215_misfolding_acc  (endoplasmic reticulum)

6361. PAS chr3 0215 ERAD sec Dsk2p Rad23p Uba1p complex
   PAS_chr3_0215_misf_G6 => PAS_chr3_0215_misfolding  (cytoplasm)